Pathway: O-Antigen nucleotide sugar biosynthesis - Rickettsia prowazekii Katsinyian
KEGG pathway rps00541
Organism: Rickettsia prowazekii Katsinyian (Prokaryotes > Bacteria > Alphaproteobacteria > Rickettsia)
Derived from the reference map by orthology, which does not show that the pathway is active here.
Class: Metabolism > Glycan biosynthesis and metabolism

CMP-KDO biosynthesis, ribulose-5P => CMP-KDO (module M00063, partly present)
1) D-Ribulose 5-phosphate <=> D-Arabinose 5-phosphate. D-Arabinose 5-phosphate <=> D-Ribulose 5-phosphate (R01530, EC 5.3.1.13). Catalysed by arabinose-5-phosphate isomerase: M9Y_02440.
2) D-Arabinose 5-phosphate => 3-Deoxy-D-manno-octulosonate 8-phosphate. 3-Deoxy-D-manno-octulosonate 8-phosphate + Orthophosphate <=> Phosphoenolpyruvate + D-Arabinose 5-phosphate + H2O (R03254, EC 2.5.1.55). Catalysed by 2-dehydro-3-deoxyphosphooctonate aldolase (KDO 8-P synthase): M9Y_00295.
3) 3-Deoxy-D-manno-octulosonate 8-phosphate => 3-Deoxy-D-manno-octulosonate. Reaction R03350. No gene is listed for this step.
4) 3-Deoxy-D-manno-octulosonate => CMP-3-deoxy-D-manno-octulosonate. CTP + 3-Deoxy-D-manno-octulosonate <=> Diphosphate + CMP-3-deoxy-D-manno-octulosonate (R03351, EC 2.7.7.38). Catalysed by 3-deoxy-manno-octulosonate cytidylyltransferase (CMP-KDO synthetase): M9Y_01850.

Further reactions
  UDP-glucose => UDP-glucuronate. UDP-glucose + H2O + 2 NAD+ <=> UDP-glucuronate + 2 NADH + 2 H+ (R00286, EC 1.1.1.22). Catalysed by UDPglucose 6-dehydrogenase: M9Y_03780.
  dTDP-4-dehydro-beta-L-rhamnose => dTDP-L-rhamnose. dTDP-L-rhamnose + NADP+ <=> dTDP-4-dehydro-beta-L-rhamnose + NADPH + H+ (R02777, EC 1.1.1.133). Catalysed by dTDP-4-dehydrorhamnose reductase: M9Y_01620.
  UDP-2-acetamido-2,6-dideoxy-beta-L-talose <=> UDP-N-acetyl-beta-L-fucosamine (R10676, EC 5.1.3.28). Catalysed by UDP-N-acetyl-L-fucosamine synthase: M9Y_01630.
  N-Acetyl-alpha-D-glucosamine 1-phosphate => UDP-N-acetyl-alpha-D-glucosamine. UTP + N-Acetyl-alpha-D-glucosamine 1-phosphate <=> Diphosphate + UDP-N-acetyl-alpha-D-glucosamine (R00416, EC 2.7.7.23). Catalysed by UDP-N-acetylglucosamine pyrophosphorylase: M9Y_02210.
